Ribitol, Xylitol, Arabitol, Mannitol and Sorbitol utilization in Bradyrhizobium diazoefficiens USDA 110
Subsystem of Bradyrhizobium_japonicum_USDA_110_SEED_model (yw595/SEED), a genome-scale metabolic model of Bradyrhizobium diazoefficiens USDA 110. It holds 3 reactions and 4 genes.

1. ATP:D-xylulose 5-phosphotransferase, EC 2.7.1.17
   ATP + D-Lyxulose <=> ADP + D-Xylulose5-phosphate  (cytosol)
   Genes: (peg.1119) or (peg.5785)

2. Ribitol:NAD+ 2-oxidoreductase, EC 1.1.1.56
   NAD + Ribitol <=> NADH + H+ + D-Ribulose  (cytosol)
   Genes: peg.6662

3. ATP:D-ribulose 5-phosphotransferase, EC 2.7.1.16
   ATP + D-Ribulose <=> ADP + D-Ribulose5-phosphate  (cytosol)
   Genes: peg.3226